One subsystem of Vitis_vinifera_SEED_model (dengxiao01/model_contorl), a genome-scale metabolic model of Vitis vinifera: 3 reactions and 2 genes.
The model file names no subsystems; reactions are grouped by the subsystem or pathway that their identifiers have in BiGG, VMH, KEGG or MetaCyc, so a group may be only a fragment of its pathway.

reaction | equation | compartment | EC | gene rule | PMID
6 Carboxyhexanoyl CoA L alanine C carboxyhexanoyltransferase decarboxylating | L-Alanine + H+ + Pimeloyl-CoA => CoA + CO2 + 8-Amino-7-oxononanoate | cytosol_0 | 2.3.1.47 | GSVIVT01017497001 | -
S-Adenosyl-L-methionine:8-amino-7-oxononanoate aminotransferase | S-Adenosyl-L-methionine + 8-Amino-7-oxononanoate <=> 7-8-Diaminononanoate + S-Adenosyl-4-methylthio-2-oxobutanoate | mitochondria_0 | 2.6.1.62 | GSVIVT01029151001 | -
7,8-Diaminononanoate:carbon-dioxide cyclo-ligase | ATP + CO2 + 7-8-Diaminononanoate => ADP + Phosphate + 3 H+ + Dethiobiotin | mitochondria_0 | 6.3.3.3 | GSVIVT01029151001 | -

Subsystem: Biotin metabolism